Nucleotide Metabolism in Robinsoniella peoriensis WT
Subsystem of EMBL GEMs Robinsoniella peoriensis WT, a genome-scale metabolic model of Robinsoniella peoriensis WT. It holds 3 reactions and 3 genes.
The model file names no subsystems; reactions are grouped by the subsystem or pathway that their identifiers have in BiGG, VMH, KEGG or MetaCyc, so a group may be only a fragment of its pathway.

1. Adenylate kinase (Inorganic triphosphate) (ADK2), EC 2.7.4.3
   AMP + Inorganic triphosphate <-> ADP + Diphosphate  (cytosol)
   Genes: WP_044293838.1

2. CTP synthase  NH3 (CTPS1), EC 6.3.4.2
   ATP + Ammonium + UTP -> ADP + CTP + 2 H+ + Phosphate  (cytosol)
   Genes: WP_044293241.1

3. 5-Methylcytosine aminohydrolase (MCSNAH), EC 3.5.4.1
   H+ + H2O + 5-Methylcytosine <-> Ammonium + Thymine  (cytosol)
   Genes: WP_044297638.1